bin_010 (David-Lee86/min-com-choc): dipyrromethane cofactor biosynthesis
Organism: an organism or community that the file does not name
4 reactions.

1. RXN-21523
   a [hydroxymethylbilane synthase] ES2 intermediate + porphobilinogen => a [hydroxymethylbilane synthase] ES3 intermediate + ammonium  (cytosol)

2. RXN-21524
   a [hydroxymethylbilane synthase] ES3 intermediate + porphobilinogen => a [hydroxymethylbilane synthase] ES4 intermediate + ammonium  (cytosol)

3. RXN-21525
   a [hydroxymethylbilane synthase] ES4 intermediate + H2O => preuroporphyrinogen + a holo-[hydroxymethylbilane synthase]  (cytosol)

4. RXN-21522
   an apo-[hydroxymethylbilane synthase]-L-cysteine + preuroporphyrinogen => a [hydroxymethylbilane synthase] ES2 intermediate + H2O  (cytosol)